very long chain fatty acid biosynthesis I in an organism or community that the file does not name
Subsystem of Mergem of  translated to metanetx (mergem v1.1.0) (natJimenez/eukaryo_methods), a genome-scale metabolic model of an organism or community that the file does not name. It holds 4 reactions and 18 genes.

1. very-long-chain 3-hydroxyacyl-CoA dehydratase
   a very-long-chain (3R)-3-hydroxyacyl-CoA -> a very-long-chain trans-2,3-dehydroacyl-CoA + H2O  (cytosol)
   Genes: gp_EGW__ZERO____TWO____ZERO____FIVE____THREE______FOUR____SIX______ONE__ or gp_EGV__NINE____FIVE____EIGHT____EIGHT____SEVEN______FOUR____SIX______ONE__ or gp_EGW__ONE____ZERO____NINE____SEVEN____FOUR______FOUR____SIX______ONE__ or gp_EGV__NINE____SIX____FOUR____ONE____ZERO______FOUR____SIX______ONE__

2. very-long-chain enoyl-CoA reductase
   a very-long-chain trans-2,3-dehydroacyl-CoA + NADPH + H+ -> a very-long-chain 2,3,4-saturated fatty acyl CoA + NADP+  (cytosol)
   Genes: gp_EGW__ZERO____SIX____EIGHT____ONE____ZERO______FOUR____SIX______ONE__ or gp_EGV__NINE____FOUR____FOUR____ONE____TWO______FOUR____SIX______ONE__ or gp_EGW__ZERO____ZERO____SIX____FIVE____EIGHT______FOUR____SIX______ONE__ or gp_EGW__ZERO____THREE____TWO____NINE____SEVEN______FOUR____SIX______ONE__

3. very-long-chain 3-ketoacyl-CoA synthase
   malonyl-CoA + a very-long-chain 2,3,4-saturated fatty acyl CoA -> a very-long-chain oxoacyl-CoA + CO2 + CoA  (cytosol)
   Genes: gp_EGW__ZERO____EIGHT____ONE____TWO____TWO______FOUR____SIX______ONE__ or gp_EGW__ZERO____SEVEN____SIX____THREE____SEVEN______FOUR____SIX______ONE__ or gp_EGV__NINE____TWO____ZERO____FIVE____THREE______FOUR____SIX______ONE__ or gp_EGW__ONE____ZERO____FOUR____ONE____ZERO______FOUR____SIX______ONE__ or gp_EGW__ZERO____FIVE____ZERO____SEVEN____THREE______FOUR____SIX______ONE__ or gp_EGV__NINE____EIGHT____TWO____FOUR____NINE______FOUR____SIX______ONE__ or gp_EGV__NINE____FIVE____ZERO____FOUR____EIGHT______FOUR____SIX______ONE__

4. very-long-chain 3-oxoacyl-CoA reductase
   a very-long-chain oxoacyl-CoA + NADPH + H+ -> a very-long-chain (3R)-3-hydroxyacyl-CoA + NADP+  (cytosol)
   Genes: gp_EGW__ONE____THREE____ONE____ONE____FOUR______FOUR____SIX______ONE__ or gp_EGW__ZERO____TWO____THREE____THREE____ZERO______FOUR____SIX______ONE__ or gp_EGV__NINE____FOUR____ONE____TWO____FIVE______FOUR____SIX______ONE__